One subsystem of NP_bin_15_pep (JianfengLiu1/Biohydrogen_GEMs_iMeta), a genome-scale metabolic model of an organism or community that the file does not name: 4 reactions and 1 gene.
The model file names no subsystems; reactions are grouped by the subsystem or pathway that their identifiers have in BiGG, VMH, KEGG or MetaCyc, so a group may be only a fragment of its pathway.

- Cadmium [cytosol] + H+ [periplasm] -> Cadmium [extracellular space] + H+ [cytosol]. Cadmium  Cd2  transport out via proton antiport  cytosolexternal, encoded by NP_bin_15_GM000938.
- Cadmium [periplasm] + H+ [periplasm] -> Cadmium [extracellular space] + H+ [cytosol]. Cadmium  Cd2  transport out via proton antiport  periplasmexternal, encoded by NP_bin_15_GM000938.
- H+ [periplasm] + Zinc [cytosol] -> H+ [cytosol] + Zinc [extracellular space]. Zinc  Zn2  transport out via proton antiport  cytosolexternal, encoded by NP_bin_15_GM000938.
- H+ [periplasm] + Zinc [periplasm] -> H+ [cytosol] + Zinc [extracellular space]. Zinc  Zn2  transport out via proton antiport  periplasmexternal, encoded by NP_bin_15_GM000938.

Subsystem: Heavy Metal Tolerance